One subsystem of model_modified (SysBioChalmers/EnzymeConstrained_humanModels), a genome-scale metabolic model of Homo sapiens: 34 reactions and 30 genes.

reaction | equation | compartment | EC | gene rule | PMID
HMR_0457 | ATP + glycerate → 3-phospho-D-glycerate + ADP + H+ | cytosol | 2.7.1.31 | GLYCTK | 16753811, 216417, 2537226, 6252205
HMR_3839 | 3-phospho-D-glycerate + NAD+ ⇌ 3-phosphonooxypyruvate + H+ + NADH | cytosol | 1.1.1.95 | PHGDH or UBAC2 | 14645240
HMR_3841 | 3-phosphonooxypyruvate + glutamate ⇌ 3-phosphoserine + AKG | cytosol | 2.6.1.52 | PSAT1 | 12633500, 6089514
HMR_3843 | 3-phosphoserine + H2O → Pi + serine | cytosol | 3.1.3.3 | VPS29 or PSPH | 4307821
HMR_3845 | serine + THF ⇌ 5,10-methylene-THF + glycine + H2O | cytosol | 2.1.2.1 | SHMT1 | 10762066, 6821365, 8505317
HMR_4582 | arginine + glycine ⇌ guanidinoacetate + ornithine | cytosol | 2.1.4.1 | GATM | 15465786, 9148748
HMR_3883 | serine → H+ + NH3 + pyruvate | cytosol | 4.3.1.17, 4.3.1.19 | SDSL or SRR | 4433562
HMR_4198 | pyruvate + serine → alanine + hydroxypyruvate | cytosol | 2.6.1.51 | AGXT | 10347152, 6469715
HMR_4199 | H2O + N-acetyl-L-alanine ⇌ acetate + alanine | cytosol | 3.5.1.14 | ACY1 | 9518469
HMR_4200 | serine → dehydroalanine + H2O | cytosol | 4.3.1.17, 4.3.1.19 | SDSL or SRR | 4433562
HMR_3974 | dehydroalanine + H2O → H+ + NH3 + pyruvate | cytosol | 4.3.1.17, 4.3.1.19 | SDSL or SRR | 15618015, 4156834
HMR_0460 | ATP + glycerate → 3-phospho-D-glycerate + ADP + H+ | mitochondria | 2.7.1.31 | GLYCTK | 16753811, 216417, 2537226, 6252205
HMR_3752 | FADH2 + methacrylyl-CoA ⇌ FAD + isobutyryl-CoA | mitochondria | 1.3.8.5 | ACADSB | -
HMR_3770 | 3-methylcrotonyl-CoA + FADH2 ⇌ FAD + isovaleryl-CoA | mitochondria | 1.3.8.5 | ACADSB | -
HMR_3784 | 2-methylbutyryl-CoA + FAD ⇌ FADH2 + tiglyl-CoA | mitochondria | 1.3.8.5 | ACADSB | -
HMR_3847 | CoA + L-2-amino-3-oxobutanoic acid ⇌ acetyl-CoA + glycine | mitochondria | 2.3.1.29 | GCAT | -
HMR_3939 | 2-amino-3-oxoadipate + CoA ⇌ glycine + succinyl-CoA | mitochondria | 2.3.1.37 | ALAS1 or CPNE7 | 7592562
HMR_4742 | glycine + H+ + succinyl-CoA → 5-aminolevulinate + CO2 + CoA | mitochondria | 2.3.1.37 | ALAS1 or CPNE7 | 7592562
HMR_4792 | 5,10-methylene-THF + glycine + H2O ⇌ serine + THF | mitochondria | 2.1.2.1 | SHMT2 | 10762066, 6821365, 8505317
HMR_3849 | H2O + O2 + sarcosine → formaldehyde + glycine + H2O2 | peroxisome | 1.5.3.1, 1.5.99.1 | SARDH | -
HMR_3856 | H+ + methylglyoxal + NADH → D-lactaldehyde + NAD+ | cytosol | 1.1.1.79, 1.1.1.81 | GRHPR | -
HMR_4348 | threonine → 2-oxobutyrate + H+ + NH3 | cytosol | 4.3.1.19 | SDSL | -
HMR_4584 | ATP + creatine ⇌ ADP + creatine-phosphate + H+ | cytosol | 2.7.3.2 | CKB | -
HMR_4696 | choline + NAD+ → betaine_aldehyde + H+ + NADH | cytosol | 1.1.99.1 | CHDH | -
HMR_4697 | betaine_aldehyde + H2O + NAD+ → betaine + 2 H+ + NADH | cytosol | 1.2.1.8 | ALDH7A1 | 10505788, 7646513
HMR_4698 | betaine_aldehyde + H2O + NADP+ → betaine + 2 H+ + NADPH | cytosol | 1.2.1.8 | ALDH7A1 | 10505788, 7646513
N, N-Dimethylglycine:Electron-Transfer Flavoprotein Oxidoreductase (Demethylating) | formaldehyde + H+ + NADPH + sarcosine ⇌ dimethylglycine + H2O + NADP+ | cytosol | 1.5.8.4 | PDPR | -
HMR_6409 | H+ + lipoamide + NADH ⇌ dihydrolipoamide + NAD+ | mitochondria | 1.8.1.4, 2.1.2.10 | DLD and GCSH and AMT and GLDC | 2643922
HMR_7702 | glyoxalate + H+ + NADPH ⇌ glycolate + NADP+ | cytosol | 1.1.1.79, 1.1.1.81 | GRHPR | -
HMR_8441 | choline + FAD → betaine_aldehyde + FADH2 | mitochondria | 1.1.99.1 | CHDH | -
HMR_8440 | betaine_aldehyde + H2O + NAD+ → betaine + 2 H+ + NADH | mitochondria | 1.2.1.8 | ALDH7A1 | -
HMR_4788 | alanine + glyoxalate → glycine + pyruvate | mitochondria | 2.6.1.44 | AGXT2 | -
HMR_5392 | 5 ATP + 5 glutamate + THF → 5 ADP + 5 Pi + THF-hexaglutamate | cytosol | 6.3.2.17 | FPGS | 16859665, 2645826, 2695555, 7027025, 7142207
HMR_5393 | 5 H2O + THF-hexaglutamate → 5 glutamate + THF | cytosol | 3.4.19.9 | GGH | 12909365, 16859665

Subsystem: Glycine, serine and threonine metabolism